# Microbial metabolism in diverse environments - Latimeria chalumnae (coelacanth)
KEGG pathway lcm01120
Organism: Latimeria chalumnae (coelacanth) (Eukaryotes > Animals > Fishes > Coelacanthiformes)
Derived from the reference map by orthology, which does not show that the pathway is active here.
Class: Pathway map

## Pentose phosphate pathway (Pentose phosphate cycle) (module M00004, complete in this genome)
1) beta-D-Glucose 6-phosphate <=> D-Glucono-1,5-lactone 6-phosphate. beta-D-Glucose 6-phosphate + NADP+ <=> D-Glucono-1,5-lactone 6-phosphate + NADPH + H+ (R02736, EC 1.1.1.363, 1.1.1.49). Catalysed by glucose-6-phosphate 1-dehydrogenase: G6PD (102351638). Alternatively: beta-D-Glucose 6-phosphate + NAD+ <=> D-Glucono-1,5-lactone 6-phosphate + NADH + H+ (R10907, EC 1.1.1.363). Catalysed by glucose-6-phosphate 1-dehydrogenase: G6PD.
2) D-Glucono-1,5-lactone 6-phosphate <=> 6-Phospho-D-gluconate. D-Glucono-1,5-lactone 6-phosphate + H2O <=> 6-Phospho-D-gluconate (R02035, EC 3.1.1.31). Catalysed by 6-phosphogluconolactonase: PGLS (102364136).
3) 6-Phospho-D-gluconate <=> D-Ribulose 5-phosphate. 6-Phospho-D-gluconate + NADP+ <=> D-Ribulose 5-phosphate + CO2 + NADPH + H+ (R01528, EC 1.1.1.44). Catalysed by 6-phosphogluconate dehydrogenase: PGD (102363776). Alternatively: 6-Phospho-D-gluconate + NAD+ <=> D-Ribulose 5-phosphate + CO2 + NADH + H+ (R10221, EC 1.1.1.343). Catalysed by 6-phosphogluconate dehydrogenase: PGD.
4) D-Ribulose 5-phosphate <=> D-Xylulose 5-phosphate (R01529, EC 5.1.3.1). Catalysed by ribulose-phosphate 3-epimerase: RPE (102365672).
5) From the product of step 3: D-Ribulose 5-phosphate <=> D-Ribose 5-phosphate. D-Ribose 5-phosphate <=> D-Ribulose 5-phosphate (R01056, EC 5.3.1.6). Catalysed by ribose 5-phosphate isomerase A: RPIA (102350160).
6) D-Ribose 5-phosphate + D-Xylulose 5-phosphate <=> Sedoheptulose 7-phosphate + D-Glyceraldehyde 3-phosphate. Sedoheptulose 7-phosphate + D-Glyceraldehyde 3-phosphate <=> D-Ribose 5-phosphate + D-Xylulose 5-phosphate (R01641, EC 2.2.1.1). Catalysed by transketolase: 102353303, TKTA (102356292).
7) Sedoheptulose 7-phosphate + D-Glyceraldehyde 3-phosphate <=> D-Erythrose 4-phosphate + D-Fructose 6-phosphate (R08575, EC 2.2.1.2). Catalysed by transaldolase: TALDO1 (102345743).
8) D-Erythrose 4-phosphate + D-Xylulose 5-phosphate <=> D-Fructose 6-phosphate + D-Glyceraldehyde 3-phosphate. D-Fructose 6-phosphate + D-Glyceraldehyde 3-phosphate <=> D-Erythrose 4-phosphate + D-Xylulose 5-phosphate (R01067, EC 2.2.1.1). Catalysed by transketolase: 102353303, TKTA.
9) D-Fructose 6-phosphate <=> alpha-D-Glucose 6-phosphate. alpha-D-Glucose 6-phosphate <=> D-Fructose 6-phosphate (R13199, EC 5.3.1.9). Catalysed by glucose-6-phosphate isomerase: GPIB (102365881).
10) alpha-D-Glucose 6-phosphate <=> beta-D-Glucose 6-phosphate (R02739, EC 5.3.1.9). Catalysed by glucose-6-phosphate isomerase: GPIB.

## Reductive pentose phosphate cycle (Calvin cycle) (module M00165, partly present)
1) CO2 + D-Ribulose 1,5-bisphosphate <=> 3-Phospho-D-glycerate. Reaction R00024. No gene is listed for this step.
2) 3-Phospho-D-glycerate <=> 3-Phospho-D-glyceroyl phosphate. ATP + 3-Phospho-D-glycerate <=> ADP + 3-Phospho-D-glyceroyl phosphate (R01512, EC 2.7.2.3). Catalysed by phosphoglycerate kinase: PGK1 (102347446).
3) 3-Phospho-D-glyceroyl phosphate <=> D-Glyceraldehyde 3-phosphate. D-Glyceraldehyde 3-phosphate + Orthophosphate + NAD+ <=> 3-Phospho-D-glyceroyl phosphate + NADH + H+ (R01061, EC 1.2.1.12). Catalysed by glyceraldehyde 3-phosphate dehydrogenase (phosphorylating): GAPDH (102346560).
4) D-Glyceraldehyde 3-phosphate <=> Glycerone phosphate (R01015, EC 5.3.1.1). Catalysed by triosephosphate isomerase (TIM): TPI1B (102348435).
5) D-Glyceraldehyde 3-phosphate + Glycerone phosphate <=> D-Fructose 1,6-bisphosphate. D-Fructose 1,6-bisphosphate <=> Glycerone phosphate + D-Glyceraldehyde 3-phosphate (R01068, EC 4.1.2.13). Catalysed by fructose-bisphosphate aldolase, class I: ALDOCB (102348779), ALDOB (102349970), ALDOA (102352985).
6) D-Fructose 1,6-bisphosphate <=> D-Fructose 6-phosphate. D-Fructose 1,6-bisphosphate + H2O <=> D-Fructose 6-phosphate + Orthophosphate (R00762, EC 3.1.3.11). Catalysed by fructose-1,6-bisphosphatase I: FBP1 (102359859), FBP2 (102360129).
7) D-Fructose 6-phosphate + D-Glyceraldehyde 3-phosphate <=> D-Erythrose 4-phosphate + D-Xylulose 5-phosphate. Reaction R01067 (102353303, TKTA), as in step 8 of module M00004.
8) D-Erythrose 4-phosphate + Glycerone phosphate <=> Sedoheptulose 1,7-bisphosphate. Sedoheptulose 1,7-bisphosphate <=> Glycerone phosphate + D-Erythrose 4-phosphate (R01829, EC 4.1.2.13). Catalysed by fructose-bisphosphate aldolase, class I: ALDOCB, ALDOB, ALDOA.
9) From the product of step 7: D-Erythrose 4-phosphate + D-Fructose 6-phosphate <=> Sedoheptulose 7-phosphate + D-Glyceraldehyde 3-phosphate. Reaction R08575 (TALDO1), as in step 7 of module M00004.
10) From the product of step 8: Sedoheptulose 1,7-bisphosphate <=> Sedoheptulose 7-phosphate. Reaction R01845. No gene is listed for this step.
11) Sedoheptulose 7-phosphate + D-Glyceraldehyde 3-phosphate <=> D-Ribose 5-phosphate + D-Xylulose 5-phosphate. Reaction R01641 (102353303, TKTA), as in step 6 of module M00004.
12) D-Ribose 5-phosphate <=> D-Ribulose 5-phosphate. Reaction R01056 (RPIA), as in step 5 of module M00004.
13) From the product of step 11: D-Xylulose 5-phosphate <=> D-Ribulose 5-phosphate. Reaction R01529 (RPE), as in step 4 of module M00004.
14) D-Ribulose 5-phosphate <=> D-Ribulose 1,5-bisphosphate. Reaction R01523. No gene is listed for this step.

## Further reactions
- Acetyl-CoA <=> Malonyl-CoA. ATP + Acetyl-CoA + HCO3- <=> ADP + Orthophosphate + Malonyl-CoA (R00742, EC 6.4.1.2). Catalysed by acetyl-CoA carboxylase / biotin carboxylase 2: ACACB (102353666).
- 3-Hydroxypropionyl-CoA <=> Propenoyl-CoA. 3-Hydroxypropionyl-CoA <=> Propenoyl-CoA + H2O (R03045, EC 4.2.1.17). Catalysed by enoyl-CoA hydratase: ECHS1 (102356614); enoyl-CoA hydratase / 3-hydroxyacyl-CoA dehydrogenase / 3,2-trans-enoyl-CoA isomerase: EHHADH (102356308); enoyl-CoA hydratase / long-chain 3-hydroxyacyl-CoA dehydrogenase: HADHA (102350823).
- Propanoyl-CoA <=> (S)-Methylmalonyl-CoA. ATP + Propanoyl-CoA + HCO3- <=> ADP + Orthophosphate + (S)-Methylmalonyl-CoA (R01859, EC 6.4.1.3). Catalysed by propionyl-CoA carboxylase alpha subunit: PCCA (102353895); propionyl-CoA carboxylase beta subunit: PCCB (102364951).
- (S)-Methylmalonyl-CoA <=> (R)-Methylmalonyl-CoA. (R)-Methylmalonyl-CoA <=> (S)-Methylmalonyl-CoA (R02765, EC 5.1.99.1). Catalysed by methylmalonyl-CoA/ethylmalonyl-CoA epimerase: MCEE (102358100).
- (R)-Methylmalonyl-CoA <=> Succinyl-CoA (R00833, EC 5.4.99.2). Catalysed by methylmalonyl-CoA mutase: MMUT (102348247).
- Succinate <=> Fumarate. Quinone + Succinate <=> Hydroquinone + Fumarate (R02164, EC 1.3.5.1). Catalysed by succinate dehydrogenase (ubiquinone) flavoprotein subunit: SDHA (102348838); succinate dehydrogenase (ubiquinone) iron-sulfur subunit: RCC2 (102358325); succinate dehydrogenase (ubiquinone) cytochrome b560 subunit: SDHC (102357531); succinate dehydrogenase (ubiquinone) membrane anchor subunit: SDHDB (102347390).
- Fumarate <=> (S)-Malate. (S)-Malate <=> Fumarate + H2O (R01082, EC 4.2.1.2). Catalysed by fumarate hydratase, class II: FH (102361692).
- Crotonoyl-CoA <=> (S)-3-Hydroxybutanoyl-CoA. (S)-3-Hydroxybutanoyl-CoA <=> Crotonoyl-CoA + H2O (R03026, EC 4.2.1.17). Catalysed by enoyl-CoA hydratase: ECHS1; enoyl-CoA hydratase / 3-hydroxyacyl-CoA dehydrogenase / 3,2-trans-enoyl-CoA isomerase: EHHADH; enoyl-CoA hydratase / long-chain 3-hydroxyacyl-CoA dehydrogenase: HADHA.
- (S)-3-Hydroxybutanoyl-CoA <=> Acetoacetyl-CoA. (S)-3-Hydroxybutanoyl-CoA + NAD+ <=> Acetoacetyl-CoA + NADH + H+ (R01975, EC 1.1.1.35). Catalysed by 3-hydroxyacyl-CoA dehydrogenase: HADH (102353593); enoyl-CoA hydratase / 3-hydroxyacyl-CoA dehydrogenase / 3,2-trans-enoyl-CoA isomerase: EHHADH.
- Acetoacetyl-CoA <=> Acetyl-CoA. 2 Acetyl-CoA <=> CoA + Acetoacetyl-CoA (R00238, EC 2.3.1.9). Catalysed by acetyl-CoA C-acetyltransferase: ACAT1 (102347383), ACAT2 (102350451).
- Pyruvate <=> Oxaloacetate. ATP + Pyruvate + HCO3- <=> ADP + Orthophosphate + Oxaloacetate (R00344, EC 6.4.1.1). Catalysed by pyruvate carboxylase: PC (102349243).
- Oxaloacetate <=> (S)-Malate. (S)-Malate + NAD+ <=> Oxaloacetate + NADH + H+ (R00342, EC 1.1.1.37). Catalysed by malate dehydrogenase: MDH1AB (102357680); malate dehydrogenase: MDH2 (102351122).
- 2-Oxoglutarate <=> Isocitrate. Isocitrate + NADP+ <=> 2-Oxoglutarate + CO2 + NADPH + H+ (R00267, EC 1.1.1.42). Catalysed by isocitrate dehydrogenase: IDH1 (102345143), IDH2 (102350603).
- Isocitrate <=> cis-Aconitate. Isocitrate <=> cis-Aconitate + H2O (R01900, EC 4.2.1.3). Catalysed by aconitate hydratase: ACO1 (102346708), ACO2 (102357273).
- cis-Aconitate <=> Citrate. Citrate <=> cis-Aconitate + H2O (R01325, EC 4.2.1.3). Catalysed by aconitate hydratase: ACO1, ACO2.
- Citrate <=> Acetyl-CoA. ATP + Citrate + CoA <=> ADP + Orthophosphate + Acetyl-CoA + Oxaloacetate (R00352, EC 2.3.3.8). Catalysed by ATP citrate (pro-S)-lyase: ACLY (102364563).
- (2S)-Ethylmalonyl-CoA <=> (2R)-Ethylmalonyl-CoA (R09979, EC 5.1.99.1). Catalysed by methylmalonyl-CoA/ethylmalonyl-CoA epimerase: MCEE.
- Oxaloacetate + Acetyl-CoA <=> Citrate. Citrate + CoA <=> Acetyl-CoA + H2O + Oxaloacetate (R00351, EC 2.3.3.1). Catalysed by citrate synthase: CS (102345608).
- Isocitrate <=> Oxalosuccinate. Isocitrate + NADP+ <=> Oxalosuccinate + NADPH + H+ (R01899, EC 1.1.1.42). Catalysed by isocitrate dehydrogenase: IDH1, IDH2.
- Oxalosuccinate <=> 2-Oxoglutarate. Oxalosuccinate <=> 2-Oxoglutarate + CO2 (R00268, EC 1.1.1.42). Catalysed by isocitrate dehydrogenase: IDH1, IDH2.
- 2-Oxoglutarate <=> L-Glutamate. L-Glutamate + NADP+ + H2O <=> 2-Oxoglutarate + Ammonia + NADPH + H+ (R00248, EC 1.4.1.3). Catalysed by glutamate dehydrogenase (NAD(P)+): GLUD1 (102349135).
- Glutaryl-CoA <=> Crotonoyl-CoA. Glutaryl-CoA + Electron-transferring flavoprotein <=> Crotonoyl-CoA + Reduced electron-transferring flavoprotein + CO2 (R02488, EC 1.3.8.6). Catalysed by glutaryl-CoA dehydrogenase: GCDHA (102356947).
- L-2-Aminoadipate <=> 2-Oxoadipate. L-2-Aminoadipate + 2-Oxoglutarate <=> 2-Oxoadipate + L-Glutamate (R01939, EC 2.6.1.39). Catalysed by kynurenine/2-aminoadipate aminotransferase: AADAT (102363875).
- Glycine <=> L-Serine. 5,10-Methylenetetrahydrofolate + Glycine + H2O <=> Tetrahydrofolate + L-Serine (R00945, EC 2.1.2.1). Catalysed by glycine hydroxymethyltransferase: SHMT1 (102353118), SHMT2 (102355076).
- L-Serine <=> Hydroxypyruvate. L-Serine + Glyoxylate <=> Hydroxypyruvate + Glycine (R00588, EC 2.6.1.45). Catalysed by alanine-glyoxylate transaminase / serine-glyoxylate transaminase / serine-pyruvate transaminase: AGXT (102364803).
- Hydroxypyruvate <=> D-Glycerate. D-Glycerate + NAD+ <=> Hydroxypyruvate + NADH + H+ (R01388, EC 1.1.1.81). Catalysed by glyoxylate/hydroxypyruvate reductase: 102347981, 102348917, 102349186.
- D-Glycerate <=> 2-Phospho-D-glycerate. D-Glycerate + ATP <=> 2-Phospho-D-glycerate + ADP (R08572, EC 2.7.1.165). Catalysed by glycerate 2-kinase: GLYCTK (102347757).
- 2-Phospho-D-glycerate <=> Phosphoenolpyruvate. 2-Phospho-D-glycerate <=> Phosphoenolpyruvate + H2O (R00658, EC 4.2.1.11). Catalysed by enolase 1/2/3: ENO3 (102347359), ENO1A (102350577), ENO2 (102366813).
- 5-Carboxy-2-pentenoyl-CoA <=> (3S)-3-Hydroxyadipyl-CoA. 5-Carboxy-2-pentenoyl-CoA + H2O <=> (3S)-3-Hydroxyadipyl-CoA (R06942, EC 4.2.1.17). Catalysed by enoyl-CoA hydratase: ECHS1; enoyl-CoA hydratase / 3-hydroxyacyl-CoA dehydrogenase / 3,2-trans-enoyl-CoA isomerase: EHHADH; enoyl-CoA hydratase / long-chain 3-hydroxyacyl-CoA dehydrogenase: HADHA.
- (3S)-3-Hydroxyadipyl-CoA <=> 3-Oxoadipyl-CoA. (3S)-3-Hydroxyadipyl-CoA + NAD+ <=> 3-Oxoadipyl-CoA + NADH + H+ (R06941, EC 1.1.1.35). Catalysed by 3-hydroxyacyl-CoA dehydrogenase: HADH; enoyl-CoA hydratase / 3-hydroxyacyl-CoA dehydrogenase / 3,2-trans-enoyl-CoA isomerase: EHHADH.
- Oxaloacetate <=> L-Aspartate. L-Aspartate + 2-Oxoglutarate <=> Oxaloacetate + L-Glutamate (R00355, EC 2.6.1.1). Catalysed by aspartate aminotransferase, cytoplasmic: GOT1L1 (102362598), GOT1 (102366803); aspartate aminotransferase, mitochondrial: GOT2 (102365686).
- Acetate <=> Acetyl-CoA. ATP + Acetate + CoA <=> AMP + Diphosphate + Acetyl-CoA (R00235, EC 6.2.1.1). Catalysed by acetyl-CoA synthetase: ACSS2 (102347386), ACSS2L (102353049), ACSS1 (102355857), 102357659.
- Formate + Tetrahydrofolate <=> 10-Formyltetrahydrofolate. Tetrahydrofolate + Formate + ATP <=> ADP + Orthophosphate + 10-Formyltetrahydrofolate (R00943, EC 6.3.4.3). Catalysed by methylenetetrahydrofolate dehydrogenase (NADP+) / methenyltetrahydrofolate cyclohydrolase / formyltetrahydrofolate synthetase: MTHFD1B (102347033).
- 10-Formyltetrahydrofolate <=> 5,10-Methenyltetrahydrofolate. 5,10-Methenyltetrahydrofolate + H2O <=> 10-Formyltetrahydrofolate + H+ (R01655, EC 3.5.4.9). Catalysed by methylenetetrahydrofolate dehydrogenase (NADP+) / methenyltetrahydrofolate cyclohydrolase / formyltetrahydrofolate synthetase: MTHFD1B.
- 5,10-Methenyltetrahydrofolate <=> 5,10-Methylenetetrahydrofolate. 5,10-Methylenetetrahydrofolate + NADP+ <=> 5,10-Methenyltetrahydrofolate + NADPH (R01220, EC 1.5.1.5). Catalysed by methylenetetrahydrofolate dehydrogenase (NADP+) / methenyltetrahydrofolate cyclohydrolase / formyltetrahydrofolate synthetase: MTHFD1B.
- (2R)-3-Sulfolactate <=> 3-Sulfopyruvate. (2R)-3-Sulfolactate + NAD+ <=> 3-Sulfopyruvate + NADH + H+ (R07136, EC 1.1.1.37). Catalysed by malate dehydrogenase: MDH1AB; malate dehydrogenase: MDH2.
- 3-Oxopropanoate <=> Acetyl-CoA. 3-Oxopropanoate + CoA + NAD+ <=> Acetyl-CoA + CO2 + NADH + H+ (R00705, EC 1.2.1.18, 1.2.1.27). Catalysed by malonate-semialdehyde dehydrogenase (acetylating) / methylmalonate-semialdehyde dehydrogenase: ALDH6A1 (102365185).
- 3-Oxopropanoate <=> Acetyl-CoA. 3-Oxopropanoate + CoA + NADP+ <=> Acetyl-CoA + CO2 + NADPH + H+ (R00706, EC 1.2.1.18). Catalysed by malonate-semialdehyde dehydrogenase (acetylating) / methylmalonate-semialdehyde dehydrogenase: ALDH6A1.
- Glycerone <=> Glycerone phosphate. ATP + Glycerone <=> ADP + Glycerone phosphate (R01011, EC 2.7.1.29). Catalysed by triose/dihydroxyacetone kinase / FAD-AMP lyase (cyclizing): TKFC (102352724).
- D-Fructose 6-phosphate <=> D-Fructose 1,6-bisphosphate. ATP + D-Fructose 6-phosphate <=> ADP + D-Fructose 1,6-bisphosphate (R00756, EC 2.7.1.11). Catalysed by 6-phosphofructokinase 1: 102345574, PFKPA (102349465), PFKM (102356705).
- (S)-Malate <=> Pyruvate + CO2. (S)-Malate + NADP+ <=> Pyruvate + CO2 + NADPH + H+ (R00216, EC 1.1.1.40). Catalysed by malate dehydrogenase (oxaloacetate-decarboxylating)(NADP+): ME3 (102352212).
- Sulfate <=> Adenylyl sulfate. ATP + Sulfate <=> Diphosphate + Adenylyl sulfate (R00529, EC 2.7.7.4). Catalysed by 3'-phosphoadenosine 5'-phosphosulfate synthase: PAPSS2B (102349335), PAPSS1 (102366747).
- Adenylyl sulfate <=> 3'-Phosphoadenylyl sulfate. ATP + Adenylyl sulfate <=> ADP + 3'-Phosphoadenylyl sulfate (R00509, EC 2.7.1.25). Catalysed by 3'-phosphoadenosine 5'-phosphosulfate synthase: PAPSS2B, PAPSS1.
- Acetaldehyde <=> Acetate. Acetaldehyde + NAD+ + H2O <=> Acetate + NADH + H+ (R00710, EC 1.2.1.3). Catalysed by aldehyde dehydrogenase (NAD+): ALDH3A2B (102356170), ALDH1B1 (102356628), ALDH16A1 (102358499), ALDH2 (102360306); aldehyde dehydrogenase family 9 member A1: ALDH9A1A.1 (102350441); aldehyde dehydrogenase family 7 member A1: ALDH7A1 (102356888).
- Acetaldehyde <=> Acetate. Acetaldehyde + NADP+ + H2O <=> Acetate + NADPH + H+ (R00711, EC 1.2.1.5). Catalysed by aldehyde dehydrogenase (NAD(P)+): ALDH3B1 (102361849).
- Glycolate <=> Glyoxylate. Glycolate + NADP+ <=> Glyoxylate + NADPH + H+ (R00465, EC 1.1.1.79). Catalysed by glyoxylate/hydroxypyruvate reductase: 102347981, 102348917, 102349186.
- Glycolate <=> Glyoxylate. Glycolate + Oxygen <=> Glyoxylate + Hydrogen peroxide (R00475, EC 1.1.3.15). Catalysed by (S)-2-hydroxy-acid oxidase: HAO2 (102363524), HAO1 (102364087).
- Succinate <=> Succinyl-CoA. ITP + Succinate + CoA <=> IDP + Orthophosphate + Succinyl-CoA (R00727, EC 6.2.1.4). Catalysed by succinyl-CoA synthetase alpha subunit: SUCLG1 (102349934); succinyl-CoA synthetase beta subunit: SUCLG2 (102357017), SUCLA2 (102366826).
- Fumarate + Acetoacetate <=> 4-Fumarylacetoacetate. Acetoacetate + Fumarate <=> 4-Fumarylacetoacetate + H2O (R01364, EC 3.7.1.2). Catalysed by fumarylacetoacetase: FAH (102365887).
- Pyruvate <=> Phosphoenolpyruvate. ATP + Pyruvate <=> ADP + Phosphoenolpyruvate (R00200, EC 2.7.1.40). Catalysed by pyruvate kinase: PKM (102351610).
- Pyruvate <=> Acetyl-CoA. Pyruvate + CoA + NAD+ <=> Acetyl-CoA + CO2 + NADH + H+ (R00209, EC 1.2.1.104). Catalysed by pyruvate dehydrogenase E1 component subunit alpha: PDHA1 (102355937); pyruvate dehydrogenase E1 component subunit beta: PDHB (102358148); dihydrolipoyl dehydrogenase: DLDH (102356534); pyruvate dehydrogenase E2 component (dihydrolipoyllysine-residue acetyltransferase): DLAT (102355262).
- Succinate semialdehyde <=> Succinate. Succinate semialdehyde + NAD+ + H2O <=> Succinate + NADH + H+ (R00713, EC 1.2.1.24). Catalysed by succinate-semialdehyde dehydrogenase: ALDH5A1 (102345816).
- Oxaloacetate <=> Phosphoenolpyruvate. GTP + Oxaloacetate <=> GDP + Phosphoenolpyruvate + CO2 (R00431, EC 4.1.1.32). Catalysed by phosphoenolpyruvate carboxykinase (GTP): PCK1 (102345191), PCK2 (102354904).
- Oxaloacetate <=> Phosphoenolpyruvate. ITP + Oxaloacetate <=> IDP + Phosphoenolpyruvate + CO2 (R00726, EC 4.1.1.32). Catalysed by phosphoenolpyruvate carboxykinase (GTP): PCK1, PCK2.
- L-Glutamate <=> 2-Oxoglutarate. L-Glutamate + NAD+ + H2O <=> 2-Oxoglutarate + Ammonia + NADH + H+ (R00243, EC 1.4.1.3). Catalysed by glutamate dehydrogenase (NAD(P)+): GLUD1.
- 2-Oxoglutarate <=> Succinyl-CoA. 2-Oxoglutarate + CoA + NAD+ <=> Succinyl-CoA + CO2 + NADH + H+ (R08549, EC 1.2.1.105). Catalysed by 2-oxoglutarate dehydrogenase E1 component: OGDHB (102351118), OGDHL (102363834); dihydrolipoyl dehydrogenase: DLDH; 2-oxoglutarate dehydrogenase E2 component (dihydrolipoamide succinyltransferase): DLST (102345347).
- L-Glutamate <=> 4-Aminobutanoate. L-Glutamate <=> 4-Aminobutanoate + CO2 (R00261, EC 4.1.1.15). Catalysed by glutamate decarboxylase: GAD2 (102352345), GAD1A (102357374), 102358421.
- 4-Aminobutanoate <=> Succinate semialdehyde. 4-Aminobutanoate + 2-Oxoglutarate <=> Succinate semialdehyde + L-Glutamate (R01648, EC 2.6.1.19). Catalysed by 4-aminobutyrate aminotransferase / (S)-3-amino-2-methylpropionate transaminase: ABAT (102355159).
- L-Glutamate <=> L-Glutamyl-tRNA(Glu). tRNA(Glu) + L-Glutamate + ATP <=> L-Glutamyl-tRNA(Glu) + Diphosphate + AMP (R05578, EC 6.1.1.17). Catalysed by glutamyl-tRNA synthetase: EARS2 (102358039); bifunctional glutamyl/prolyl-tRNA synthetase: EPRS1 (102352495).
- 5-Aminolevulinate <=> Porphobilinogen. 2 5-Aminolevulinate <=> Porphobilinogen + 2 H2O (R00036, EC 4.2.1.24). Catalysed by porphobilinogen synthase: ALAD (102366603).
- Porphobilinogen <=> Hydroxymethylbilane. 4 Porphobilinogen + H2O <=> Hydroxymethylbilane + 4 Ammonia (R00084, EC 2.5.1.61). Catalysed by hydroxymethylbilane synthase: HMBSA (102355978).
- Hydroxymethylbilane <=> Uroporphyrinogen III. Hydroxymethylbilane <=> Uroporphyrinogen III + H2O (R03165, EC 4.2.1.75). Catalysed by uroporphyrinogen-III synthase: UROS (102353973).
- Isocitrate <=> 2-Oxoglutarate. Isocitrate + NAD+ <=> 2-Oxoglutarate + CO2 + NADH + H+ (R00709, EC 1.1.1.41). Catalysed by isocitrate dehydrogenase (NAD+): IDH3A (102349413), IDH3G (102351121), IDH3B (102357101), 102362883.
- 3-Phospho-D-glycerate <=> 3-Phosphonooxypyruvate. 3-Phospho-D-glycerate + NAD+ <=> 3-Phosphonooxypyruvate + NADH + H+ (R01513, EC 1.1.1.95). Catalysed by D-3-phosphoglycerate dehydrogenase / 2-oxoglutarate reductase: PHGDH (102355216).
- D-Ribose 5-phosphate <=> 5-Phospho-alpha-D-ribose 1-diphosphate. ATP + D-Ribose 5-phosphate <=> AMP + 5-Phospho-alpha-D-ribose 1-diphosphate (R01049, EC 2.7.6.1). Catalysed by ribose-phosphate pyrophosphokinase: 102347240, PRPS1 (102365931).
- L-Pipecolate <=> (S)-2,3,4,5-Tetrahydropyridine-2-carboxylate. L-Pipecolate + Oxygen <=> (S)-2,3,4,5-Tetrahydropyridine-2-carboxylate + Hydrogen peroxide (R02204, EC 1.5.3.7). Catalysed by sarcosine oxidase / L-pipecolate oxidase: PIPOX (102358232).
- L-2-Aminoadipate 6-semialdehyde <=> L-2-Aminoadipate. L-2-Aminoadipate 6-semialdehyde + NAD+ + H2O <=> L-2-Aminoadipate + NADH + H+ (R03102, EC 1.2.1.31). Catalysed by aldehyde dehydrogenase family 7 member A1: ALDH7A1.
- L-2-Aminoadipate 6-semialdehyde <=> L-2-Aminoadipate. L-2-Aminoadipate 6-semialdehyde + NADP+ + H2O <=> L-2-Aminoadipate + NADPH + H+ (R03103, EC 1.2.1.31). Catalysed by aldehyde dehydrogenase family 7 member A1: ALDH7A1.
- L-Serine <=> 5,10-Methylenetetrahydromethanopterin. L-Serine + 5,6,7,8-Tetrahydromethanopterin <=> 5,10-Methylenetetrahydromethanopterin + Glycine + H2O (R09099, EC 2.1.2.1). Catalysed by glycine hydroxymethyltransferase: SHMT1, SHMT2.
- 2-Phospho-D-glycerate <=> 3-Phospho-D-glycerate (R01518, EC 5.4.2.11). Catalysed by 2,3-bisphosphoglycerate-dependent phosphoglycerate mutase: PGAM1B (102348652), PGAM2 (102361919); bisphosphoglycerate/phosphoglycerate mutase: BPGM (102350982).
- alpha-D-Glucose 6-phosphate <=> beta-D-Fructose 6-phosphate (R02740, EC 5.3.1.9). Catalysed by glucose-6-phosphate isomerase: GPIB.
- Homogentisate <=> 4-Maleylacetoacetate. Homogentisate + Oxygen <=> 4-Maleylacetoacetate (R02519, EC 1.13.11.5). Catalysed by homogentisate 1,2-dioxygenase: HGD (102351754).
- 4-Maleylacetoacetate <=> 4-Fumarylacetoacetate (R03181, EC 5.2.1.2). Catalysed by maleylacetoacetate isomerase: GSTZ1 (102356533).
- 3-Fumarylpyruvate <=> Fumarate + Pyruvate. 3-Fumarylpyruvate + H2O <=> Fumarate + Pyruvate (R01085, EC 3.7.1.5). Catalysed by acylpyruvate hydrolase: FAHD1 (102365680).
- Gentisate aldehyde <=> 2,5-Dihydroxybenzoate. 2,5-Dihydroxybenzoate + Hydrogen peroxide <=> Gentisate aldehyde + Oxygen + H2O (R02657, EC 1.2.3.1). Catalysed by aldehyde oxidase: AOX1 (102354789), 102358967.
- S-(Hydroxymethyl)glutathione <=> S-Formylglutathione. S-(Hydroxymethyl)glutathione + NAD+ <=> S-Formylglutathione + NADH + H+ (R06983, EC 1.1.1.284). Catalysed by S-(hydroxymethyl)glutathione dehydrogenase / alcohol dehydrogenase: 102353592, 102353852, 102354116.
- S-Formylglutathione <=> Formate. S-Formylglutathione + H2O <=> Formate + Glutathione (R00527, EC 3.1.2.12). Catalysed by S-formylglutathione hydrolase: ESD (102356529).
- 5-Methyltetrahydrofolate <=> 5,10-Methylenetetrahydrofolate. 5-Methyltetrahydrofolate + NADP+ <=> 5,10-Methylenetetrahydrofolate + NADPH + H+ (R01224, EC 1.5.1.53). Catalysed by methylenetetrahydrofolate reductase (NADPH): MTHFR (102358326).
- D-Gluconic acid <=> 6-Phospho-D-gluconate. ATP + D-Gluconic acid <=> ADP + 6-Phospho-D-gluconate (R01737, EC 2.7.1.12). Catalysed by gluconokinase: IDNK (102346779).
- Urate <=> 5-Hydroxyisourate. Urate + Oxygen + H2O <=> 5-Hydroxyisourate + Hydrogen peroxide (R02106, EC 1.7.3.3). Catalysed by urate oxidase: UOX (102360643).
- (S)-Allantoin <=> Allantoate. (S)-Allantoin + H2O <=> Allantoate (R02425, EC 3.5.2.5). Catalysed by allantoinase: ZGC:103559 (102365245).
- Allantoate <=> (S)-Ureidoglycolate + Urea. Allantoate + H2O <=> (S)-Ureidoglycolate + Urea (R02422, EC 3.5.3.4). Catalysed by allantoicase: ALLC (102367165).
- Ammonia <=> L-Glutamine. ATP + L-Glutamate + Ammonia <=> ADP + Orthophosphate + L-Glutamine (R00253, EC 6.3.1.2). Catalysed by glutamine synthetase: 102357685, GLUL (102361837).
- 1,3,7-Trimethyluric acid <=> 3,6,8-Trimethylallantoin. 1,3,7-Trimethyluric acid + Oxygen + 2 H2O <=> 3,6,8-Trimethylallantoin + CO2 + Hydrogen peroxide (R07981, EC 1.7.3.3). Catalysed by urate oxidase: UOX.
- 3'-Phosphoadenylyl sulfate <=> Adenylyl sulfate. 3'-Phosphoadenylyl sulfate + H2O <=> Adenylyl sulfate + Orthophosphate (R00508, EC 3.1.3.7). Catalysed by 3'(2'), 5'-bisphosphate nucleotidase: BPNT1 (102352770); Golgi-resident PAP phosphatase: BPNT2 (102346788), 102349503.
- Sulfite <=> Sulfate. Sulfite + Oxygen + H2O <=> Sulfate + Hydrogen peroxide (R00533, EC 1.8.3.1). Catalysed by sulfite oxidase: SUOX (102362612).
- Hydrogen sulfide <=> S-Sulfanylglutathione. Hydrogen sulfide + Glutathione + Quinone <=> S-Sulfanylglutathione + Hydroquinone (R11929, EC 1.8.5.8). Catalysed by eukaryotic sulfide quinone oxidoreductase: SQOR (102357687).
- S-Sulfanylglutathione <=> Sulfite. S-Sulfanylglutathione + Oxygen + H2O <=> Glutathione + Sulfite (R08678, EC 1.13.11.18). Catalysed by sulfur dioxygenase: ETHE1 (102365540).
- Methanethiol <=> Hydrogen sulfide. Methanethiol + Oxygen + H2O <=> Hydrogen sulfide + Formaldehyde + Hydrogen peroxide (R01851, EC 1.8.3.4). Catalysed by methanethiol oxidase: SELENBP1 (102353480).
- Thiosulfate <=> Sulfite. Thiosulfate + Cyanide ion <=> Sulfite + Thiocyanate (R01931, EC 2.8.1.1). Catalysed by thiosulfate/3-mercaptopyruvate sulfurtransferase: MPST (102365609).
- Carbamoyl phosphate <=> Ammonia + CO2. 2 ATP + Ammonia + CO2 + H2O <=> 2 ADP + Orthophosphate + Carbamoyl phosphate (R00149, EC 6.3.4.16). Catalysed by carbamoyl-phosphate synthase (ammonia): CPS1 (102363877).
- D-Glucose 1-phosphate <=> UDP-glucose. UTP + D-Glucose 1-phosphate <=> Diphosphate + UDP-glucose (R00289, EC 2.7.7.9). Catalysed by UTP--glucose-1-phosphate uridylyltransferase: UGP2B (102357057).
- UDP-glucose <=> UDP-glucuronate. UDP-glucose + H2O + 2 NAD+ <=> UDP-glucuronate + 2 NADH + 2 H+ (R00286, EC 1.1.1.22). Catalysed by UDPglucose 6-dehydrogenase: 102354271, UGDH (102356810).
- O-Phospho-L-serine <=> L-Serine. O-Phospho-L-serine + H2O <=> L-Serine + Orthophosphate (R00582, EC 3.1.3.3). Catalysed by phosphoserine phosphatase: PSPH (102347393).
- Ethanol <=> Acetaldehyde. Ethanol + NADP+ <=> Acetaldehyde + NADPH + H+ (R00746, EC 1.1.1.2). Catalysed by alcohol dehydrogenase (NADP+): AKR1A1A (102347995), AKR1A1B (102356304).
- Ethanol <=> Acetaldehyde. Ethanol + NAD+ <=> Acetaldehyde + NADH + H+ (R00754, EC 1.1.1.1). Catalysed by S-(hydroxymethyl)glutathione dehydrogenase / alcohol dehydrogenase: 102353592, 102353852, 102354116.
- D-Fructose <=> D-Fructose 1-phosphate. ATP + D-Fructose <=> ADP + D-Fructose 1-phosphate (R00866, EC 2.7.1.3). Catalysed by ketohexokinase: KHK (102364548).
- D-Fructose 1-phosphate <=> Glycerone phosphate. D-Fructose 1-phosphate <=> Glycerone phosphate + D-Glyceraldehyde (R02568, EC 4.1.2.13). Catalysed by fructose-bisphosphate aldolase, class I: ALDOCB, ALDOB, ALDOA.
- alpha-D-Glucose <=> beta-D-Glucose (R01602, EC 5.1.3.3). Catalysed by aldose 1-epimerase: GALM (102347288).
- D-Glucono-1,5-lactone <=> D-Gluconic acid. D-Glucono-1,5-lactone + H2O <=> D-Gluconic acid (R01519, EC 3.1.1.17). Catalysed by gluconolactonase: RGN (102359731).
- beta-D-Glucose <=> beta-D-Glucose 6-phosphate. ATP + beta-D-Glucose <=> ADP + beta-D-Glucose 6-phosphate (R01600, EC 2.7.1.1, 2.7.1.2). Catalysed by hexokinase: HK3 (102359026), HK2 (102363536), HKDC1 (102364429), HK1 (102364683); glucokinase: GCK (102364718).
- beta-D-Glucose <=> beta-D-Glucose 6-phosphate. beta-D-Glucose + ADP <=> beta-D-Glucose 6-phosphate + AMP (R09086, EC 2.7.1.147). Catalysed by ADP-dependent glucokinase: ADPGK2 (102354033), ADPGK (102364267).
- alpha-D-Glucose <=> alpha-D-Glucose 6-phosphate. ATP + alpha-D-Glucose <=> ADP + alpha-D-Glucose 6-phosphate (R01786, EC 2.7.1.1, 2.7.1.2). Catalysed by hexokinase: HK3, HK2, HKDC1, HK1; glucokinase: GCK.
- alpha-D-Glucose <=> alpha-D-Glucose 6-phosphate. alpha-D-Glucose + ADP <=> alpha-D-Glucose 6-phosphate + AMP (R09085, EC 2.7.1.147). Catalysed by ADP-dependent glucokinase: ADPGK2, ADPGK.
- D-Glucose 1-phosphate <=> alpha-D-Glucose 6-phosphate (R00959, EC 5.4.2.2). Catalysed by phosphoglucomutase: PGM1 (102358793); phosphoglucomutase / phosphopentomutase: PGM2 (102366488).
- Butanoyl-CoA <=> Crotonoyl-CoA. Butanoyl-CoA + FAD <=> FADH2 + Crotonoyl-CoA (R01175, EC 1.3.8.1). Catalysed by butyryl-CoA dehydrogenase: ACADS (102355418).
- Benzoyl phosphate <=> Benzoate. Benzoyl phosphate + H2O <=> Benzoate + Orthophosphate (R01421, EC 3.6.1.7). Catalysed by acylphosphatase: ACYP2 (102346834), ACYP1 (102362350), 102362366.
- D-Glucuronate <=> D-Glucuronate 1-phosphate. ATP + D-Glucuronate <=> ADP + D-Glucuronate 1-phosphate (R01476, EC 2.7.1.43). Catalysed by glucuronokinase: GKUP (102353254).
- Pyridoxal <=> 4-Pyridoxate. Pyridoxal + Oxygen + H2O <=> 4-Pyridoxate + Hydrogen peroxide (R01709, EC 1.2.3.1). Catalysed by aldehyde oxidase: AOX1, 102358967.
- Pyridoxamine <=> Pyridoxal. Pyridoxamine + H2O + Oxygen <=> Pyridoxal + Ammonia + Hydrogen peroxide (R01710, EC 1.4.3.5). Catalysed by pyridoxamine 5'-phosphate oxidase: PNPO (102362028).
- Pyridoxine <=> Pyridoxal. Pyridoxine + Oxygen <=> Pyridoxal + Hydrogen peroxide (R01711, EC 1.4.3.5). Catalysed by pyridoxamine 5'-phosphate oxidase: PNPO.
- L-Threonine <=> Glycine. L-Threonine <=> Glycine + Acetaldehyde (R00751, EC 4.1.2.48). Catalysed by threonine aldolase: THA1 (102346865).
- (S)-Lactate <=> Pyruvate. (S)-Lactate + NAD+ <=> Pyruvate + NADH + H+ (R00703, EC 1.1.1.27). Catalysed by L-lactate dehydrogenase: LDHA (102348878), LDHB (102359051), 102363309.
- epsilon-Caprolactone <=> 6-Hydroxyhexanoic acid. epsilon-Caprolactone + H2O <=> 6-Hydroxyhexanoic acid (R03751, EC 3.1.1.17). Catalysed by gluconolactonase: RGN.
- 6-Hydroxyhexanoic acid <=> Adipate semialdehyde. 6-Hydroxyhexanoic acid + NADP+ <=> Adipate semialdehyde + NADPH + H+ (R05231, EC 1.1.1.2). Catalysed by alcohol dehydrogenase (NADP+): AKR1A1A, AKR1A1B.
- 3-Hydroxy-3-(4-methylpent-3-en-1-yl)glutaryl-CoA <=> 7-Methyl-3-oxo-6-octenoyl-CoA. 3-Hydroxy-3-(4-methylpent-3-en-1-yl)glutaryl-CoA <=> 7-Methyl-3-oxo-6-octenoyl-CoA + Acetate (R08090, EC 4.1.3.4). Catalysed by hydroxymethylglutaryl-CoA lyase: HMGCLL1 (102349776), HMGCL (102365882).
- 3-Hydroxy-5-methylhex-4-enoyl-CoA <=> 5-Methyl-3-oxo-4-hexenoyl-CoA. 3-Hydroxy-5-methylhex-4-enoyl-CoA + NAD+ <=> 5-Methyl-3-oxo-4-hexenoyl-CoA + NADH + H+ (R08094, EC 1.1.1.35). Catalysed by 3-hydroxyacyl-CoA dehydrogenase: HADH.
- O-Phospho-L-serine <=> 3-Phosphonooxypyruvate. O-Phospho-L-serine + 2-Oxoglutarate <=> 3-Phosphonooxypyruvate + L-Glutamate (R04173, EC 2.6.1.52). Catalysed by phosphoserine aminotransferase: PSAT1 (102345272), 102346076, 102359147, 102360660, 102367639.
- Protoanemonin <=> cis-Acetylacrylate. Protoanemonin + H2O <=> cis-Acetylacrylate (R05510, EC 3.1.1.45). Catalysed by carboxymethylenebutenolidase: CMBL (102350615).
- cis-4-Carboxymethylenebut-2-en-4-olide <=> 2-Maleylacetate. cis-4-Carboxymethylenebut-2-en-4-olide + H2O <=> 2-Maleylacetate (R03893, EC 3.1.1.45). Catalysed by carboxymethylenebutenolidase: CMBL.
- Chloroacetaldehyde <=> Chloroacetic acid. Chloroacetaldehyde + NAD+ + H2O <=> Chloroacetic acid + NADH + H+ (R05286, EC 1.2.1.3). Catalysed by aldehyde dehydrogenase (NAD+): ALDH3A2B, ALDH1B1, ALDH16A1, ALDH2.
- trans-3-Chloro-2-propene-1-ol <=> trans-3-Chloroallyl aldehyde. trans-3-Chloro-2-propene-1-ol + NAD+ <=> trans-3-Chloroallyl aldehyde + NADH + H+ (R05233, EC 1.1.1.1). Catalysed by S-(hydroxymethyl)glutathione dehydrogenase / alcohol dehydrogenase: 102353592, 102353852, 102354116.
- trans-3-Chloroallyl aldehyde <=> trans-3-Chloroacrylic acid. trans-3-Chloroallyl aldehyde + H2O <=> trans-3-Chloroacrylic acid + 2 H+ (R05237, EC 1.2.1.3). Catalysed by aldehyde dehydrogenase (NAD+): ALDH3A2B, ALDH1B1, ALDH16A1, ALDH2.
- cis-3-Chloro-2-propene-1-ol <=> cis-3-Chloroallyl aldehyde. cis-3-Chloro-2-propene-1-ol + NAD+ <=> cis-3-Chloroallyl aldehyde + NADH + H+ (R05234, EC 1.1.1.1). Catalysed by S-(hydroxymethyl)glutathione dehydrogenase / alcohol dehydrogenase: 102353592, 102353852, 102354116.
- cis-3-Chloroallyl aldehyde <=> cis-3-Chloroacrylic acid. cis-3-Chloroallyl aldehyde + H2O <=> cis-3-Chloroacrylic acid + 2 H+ (R05238, EC 1.2.1.3). Catalysed by aldehyde dehydrogenase (NAD+): ALDH3A2B, ALDH1B1, ALDH16A1, ALDH2.
- Phenylacetaldehyde <=> Phenylacetic acid. Phenylacetaldehyde + NAD+ + H2O <=> Phenylacetic acid + NADH + H+ (R02536, EC 1.2.1.5). Catalysed by aldehyde dehydrogenase (NAD(P)+): ALDH3B1.
- Phenylacetaldehyde <=> Phenylacetic acid. Phenylacetaldehyde + NADP+ + H2O <=> Phenylacetic acid + NADPH + H+ (R02537, EC 1.2.1.5). Catalysed by aldehyde dehydrogenase (NAD(P)+): ALDH3B1.
- cis-2-Chloro-4-carboxymethylenebut-2-en-1,4-olide <=> 2-Chloromaleylacetate. cis-2-Chloro-4-carboxymethylenebut-2-en-1,4-olide + H2O <=> 2-Chloromaleylacetate (R05511, EC 3.1.1.45). Catalysed by carboxymethylenebutenolidase: CMBL.
- trans-4-Carboxymethylenebut-2-en-4-olide <=> 2-Maleylacetate. trans-4-Carboxymethylenebut-2-en-4-olide + H2O <=> 2-Maleylacetate (R06838, EC 3.1.1.45). Catalysed by carboxymethylenebutenolidase: CMBL.
- 2,5-Dichloro-carboxymethylenebut-2-en-4-olide <=> 2,5-Dichloro-4-oxohex-2-enedioate. 2,5-Dichloro-carboxymethylenebut-2-en-4-olide + H2O <=> 2,5-Dichloro-4-oxohex-2-enedioate (R06835, EC 3.1.1.45). Catalysed by carboxymethylenebutenolidase: CMBL.
- 1-Hydroxymethylnaphthalene <=> 1-Naphthaldehyde. 1-Hydroxymethylnaphthalene + NAD+ <=> 1-Naphthaldehyde + NADH + H+ (R06917, EC 1.1.1.1). Catalysed by S-(hydroxymethyl)glutathione dehydrogenase / alcohol dehydrogenase: 102353592, 102353852, 102354116.
- (2-Naphthyl)methanol <=> 2-Naphthaldehyde. (2-Naphthyl)methanol + NAD+ <=> 2-Naphthaldehyde + NADH + H+ (R06927, EC 1.1.1.1). Catalysed by S-(hydroxymethyl)glutathione dehydrogenase / alcohol dehydrogenase: 102353592, 102353852, 102354116.
- 5-Fluoromuconolactone <=> 2-Maleylacetate. 5-Fluoromuconolactone + H2O <=> 2-Maleylacetate + Hydrofluoric acid (R08120, EC 3.1.1.45). Catalysed by carboxymethylenebutenolidase: CMBL.
- 4-Fluoromuconolactone <=> 2-Maleylacetate. 4-Fluoromuconolactone + H2O <=> 2-Maleylacetate + Hydrofluoric acid (R08121, EC 3.1.1.45). Catalysed by carboxymethylenebutenolidase: CMBL.
- L-Fucose <=> L-Fucono-1,5-lactone. L-Fucose + NAD+ <=> L-Fucono-1,5-lactone + NADH + H+ (R08926, EC 1.1.1.122). Catalysed by D-threo-aldose 1-dehydrogenase: HSD17B14 (102366834).
- L-Fuconate <=> 2-Dehydro-3-deoxy-L-fuconate. L-Fuconate <=> 2-Dehydro-3-deoxy-L-fuconate + H2O (R03688, EC 4.2.1.68). Catalysed by L-fuconate dehydratase: ENOSF1 (102348138).
- 2,3,5-Trichlorodienelactone <=> 2,3,5-Trichloromaleylacetate. 2,3,5-Trichlorodienelactone + H2O <=> 2,3,5-Trichloromaleylacetate (R09136, EC 3.1.1.45). Catalysed by carboxymethylenebutenolidase: CMBL.
- 3-Chloro-2-methyldienelactone <=> 3-Chloro-2-methylmaleylacetate. 3-Chloro-2-methyldienelactone + H2O <=> 3-Chloro-2-methylmaleylacetate (R09220, EC 3.1.1.45). Catalysed by carboxymethylenebutenolidase: CMBL.
- 2-Chloro-5-methyl-cis-dienelactone <=> 2-Chloro-5-methylmaleylacetate. 2-Chloro-5-methyl-cis-dienelactone + H2O <=> 2-Chloro-5-methylmaleylacetate (R09222, EC 3.1.1.45). Catalysed by carboxymethylenebutenolidase: CMBL.

## Other genes on the map
- AMACR (102358344): alpha-methylacyl-CoA racemase [K01796; EC 5.1.99.4]
- PDHX (102348671): dihydrolipoamide dehydrogenase-binding protein of pyruvate dehydrogenase complex [K13997]

## Modules complete in this genome
- Pentose phosphate pathway (Pentose phosphate cycle) (M00004)
- Pentose phosphate pathway, oxidative phase, glucose-6P => ribulose-5P (M00006)
- Pentose phosphate pathway, non-oxidative phase, fructose-6P => ribose-5P (M00007)
